S32_minglc_871_04-11-2021 (andreas-wagner-uzh/community-assembly-2022): Tryptophan metabolism
Organism: an organism or community that the file does not name
4 reactions.
The model file names no subsystems; reactions are grouped by the subsystem or pathway that their identifiers have in BiGG, VMH, KEGG or MetaCyc, so a group may be only a fragment of its pathway.

- 2-Oxoglutarate + L-Kynurenine -> L-Glutamate + 4-(2-Aminophenyl)-2,4-dioxobutanoate in the cytosol. L-Kynurenine:2-oxoglutarate aminotransferase, no gene assigned.
- H2O + o-Aminomuconate -> NH3 + 4-Oxalocrotonate in the cytosol. rxn02743, no gene assigned.
- NADPH + O2 + H+ + L-Kynurenine -> H2O + NADP + 3-Hydroxy-L-kynurenine in the cytosol. L-Kynurenine,NADPH:oxygen oxidoreductase (3-hydroxylating), no gene assigned.
- H2O + 3-Hydroxy-L-kynurenine -> L-Alanine + 3-Hydroxyanthranilate in the cytosol. 3-Hydroxy-L-kynurenine hydrolase, no gene assigned.